Protein export - Bacillus thuringiensis YBT-1518
KEGG pathway bthu03060
Organism: Bacillus thuringiensis YBT-1518 (Prokaryotes > Bacteria > Bacilli > Bacillus)
Derived from the reference map by orthology, which does not show that the pathway is active here.
Class: Genetic Information Processing > Folding, sorting and degradation

[Genes]
secY (YBT1518_00640): preprotein translocase subunit SecY [K03076]
secY (YBT1518_15105): preprotein translocase subunit SecY [K03076]
secE (YBT1518_00460): preprotein translocase subunit SecE [K03073]
secG (YBT1518_28555): preprotein translocase subunit SecG [K03075]
YBT1518_24515: bifunctional preprotein translocase subunit SecD/SecF [K12257]
yajC (YBT1518_24540): preprotein translocase subunit YajC [K03210]
YBT1518_27900: OxaA-like protein precursor [K03217]
YBT1518_30790: OxaA-like protein precursor [K03217]
YBT1518_29000: preprotein translocase subunit SecA [K03070; EC 7.4.2.8]
YBT1518_21075: signal recognition particle protein [K03106; EC 3.6.5.4]
YBT1518_21085: signal recognition particle-docking protein FtsY [K03110]
YBT1518_01750: Arsenical pump-driving ATPase [K01551; EC 7.3.2.7, 7.3.-.-]
tatA (YBT1518_12220): twin arginine translocase protein A [K03116]
YBT1518_12225: Twin-arginine translocation protein TatCd [K03118]
YBT1518_02545: signal peptidase I [K03100; EC 3.4.21.89]
YBT1518_06745: signal peptidase I [K03100; EC 3.4.21.89]
YBT1518_16825: signal peptidase I [K03100; EC 3.4.21.89]
YBT1518_16880: Signal peptidase I U [K03100; EC 3.4.21.89]
YBT1518_14525: signal peptidase I [K03100; EC 3.4.21.89]
YBT1518_21045: signal peptidase I S [K03100; EC 3.4.21.89]
lspA (YBT1518_21340): lipoprotein signal peptidase [K03101; EC 3.4.23.36]
YBT1518_07405: signal peptidase I [K13280; EC 3.4.21.89]
